AGORA2 Salmonella enterica subsp enterica serovar Heidelberg str 41566: Sulfur metabolism
Organism: Salmonella enterica subsp enterica serovar Heidelberg str 41566
13 reactions and 21 genes.

- S-Alkyl-L-cysteine S-oxide <-> 2-aminoacrylic acid + Alkyl sulfenate in the cytosol. S-Alkyl-L-cysteine S-oxide alkyl-sulfenate-lyase, encoded by SEEH1566_RS26955 or WP_000130270.1.
- Menaquinol 8 + Phosphoadenosine phosphosulfate -> 2 H+ + Menaquinone 8 + adenosine 3,5-bismonophosphate(4-) + Sulfite in the cytosol. Adenosine phosphosulfate reductase (Menaquinol) (EC 1.8.4.8), encoded by 1124942.3.135_12.peg.
- alpha-D-Glucosyl-1,6-alpha-D-glucosyl-1,6-alpha-D-glucosyl-1,3-1-O- alkyl-2-O-acylglycerol + Phosphoadenosine phosphosulfate <-> 6-Sulfo-alpha-D-glucosyl-1,6-alpha-D-glucosyl-1,6-alpha-D-glucosyl- 1,3-1-O-alkyl-2-O-acylglycerol + H+ + adenosine 3,5-bismonophosphate(4-) in the cytosol. 3-Phosphoadenylylsulfate:triglucosyl-1-O-alkyl-2-O-acylglycerol 6-sulfotransferase, encoded by WP_000899644.1 or WP_000460259.1.
- 5 H+ + 3 NADPH + Sulfite -> 3 H2O + Hydrogen sulfide + 3 NADP+ in the cytosol. sulfite reductase (NADPH2) (EC 1.8.1.2), encoded by 1124942.3.136_14.peg or 1124942.3.137_15.peg.
- 2 Reduced glutathione + thiosulfate(2-) <-> Oxidized glutathione + Hydrogen sulfide + Sulfite in the cytosol. Thiosulfate thiol sulfurtransferase, encoded by WP_000143859.1.
- hydrogen cyanide + thiosulfate(2-) <-> H+ + Sulfite + thiocyanate in the cytosol. Thiosulfate Sulfurtransferase (EC 2.8.1.1), encoded by SEEH1566_RS33560.
- 2 Aryl thiol + Hydroperoxide <-> H2O + alcohol + Oxidized thiol-containing reductant (R-S-S-R) in the cytosol. thiol-containing-reductant:hydroperoxide oxidoreductase, encoded by WP_000152297.1 or WP_001068686.1.
- Acetoacetate + Coenzyme M + NADP+ <-> CO2 + NADPH + 2-(2-Oxopropylthio)ethanesulfonate in the cytosol. 2-mercaptoethanesulfonate,acetoacetate:NADP+ oxidoreductase, encoded by WP_000537407.1.
- H2O + S-Methyl-3-phospho-1-thio-D-glycerate <-> H+ + S-Methyl-1-thio-D-glycerate + phosphate in the cytosol. S-Methyl-3-phospho-1-thio-D-glycerate phosphohydrolase, encoded by SEEH1566_RS33350 or WP_000359657.1.
- phosphate + Sulfoacetaldehyde -> Acetyl phosphate + H+ + Sulfite in the cytosol. Sulfoacetaldehyde acetyltransferase (EC 2.3.3.15), encoded by WP_000132748.1 or SEEH1566_RS44335.
- ATP + GTP + H2O + sulfate -> 5-adenylyl sulfate(2-) + GDP + phosphate + Diphosphate in the cytosol. Sulfate adenyltransferase (EC 2.7.7.4), encoded by SEEH1566_RS25730 and (WP_000372384.1 or SEEH1566_RS25735).
- H2O + Phosphoadenosine phosphosulfate + Reduced thioredoxin -> AMP + 2 H+ + phosphate + Sulfite + Oxidized thioredoxin in the cytosol. AMP,sulfite:thioredoxin-disulfide oxidoreductase(adenosine-5-phosphosulfate-forming) (EC 1.8.4.10), encoded by SEEH1566_RS25790 and unknown gene.
- H+ + NADPH + Oxidized thioredoxin <-> NADP+ + Reduced thioredoxin in the cytosol. Thioredoxin reductase (EC 1.8.1.9), encoded by SEEH1566_RS37465.